Glutathione metabolism in Lacticaseibacillus rhamnosus
Subsystem of Lactobacillus rhamnosus strain 943_LRHA (Tjmoutinho/Lactobacillus), a genome-scale metabolic model of Lacticaseibacillus rhamnosus. It holds 5 reactions and 6 genes.
The model file names no subsystems; reactions are grouped by the subsystem or pathway that their identifiers have in BiGG, VMH, KEGG or MetaCyc, so a group may be only a fragment of its pathway.

reaction | equation | compartment | EC | gene rule | PMID
L-cysteinylglycine dipeptidase | H2O + Cys-Gly <=> Glycine + L-Cysteine | cytosol | 3.4.11.1, 3.4.11.2, 3.4.11.23 | 47715__SBML_DOTvSBML_DOT__peg_._1269 or (47715__SBML_DOTvSBML_DOT__peg_._1785 or 47715__SBML_DOTvSBML_DOT__peg_._475) | -
L-Glutamate:L-cysteine gamma-ligase (ADP-forming) | ATP + L-Glutamate + L-Cysteine => ADP + Phosphate + H+ + gamma-Glutamylcysteine | cytosol | 6.3.2.2 | 47715__SBML_DOTvSBML_DOT__peg_._2798 | -
glutathione gamma-glutamylaminopeptidase | L-Glutamate + Cys-Gly => H2O + GSH | cytosol | 2.3.2.2, 3.4.19.13 | - | -
Glutathione:hydrogen-peroxide oxidoreductase | H2O2 + 2 GSH => 2 H2O + Oxidized glutathione | cytosol | 1.11.1.9 | 47715__SBML_DOTvSBML_DOT__peg_._3111 or 47715__SBML_DOTvSBML_DOT__peg_._3111 | -
Thiosulfate:thiol sulfurtransferase | 2 GSH + H2S2O3 <=> H+ + Sulfite + Oxidized glutathione + H2S | cytosol | 2.8.1.3 | 47715__SBML_DOTvSBML_DOT__peg_._696 | -